BY (cumbof/muODE): dTDP-L-mycarose biosynthesis
Organism: an organism or community that the file does not name
4 reactions and 3 genes.

reaction | equation | compartment | EC | gene rule | PMID
rxn01675_c0: dTTP:alpha-D-glucose-1-phosphate thymidylyltransferase | Glucose-1-phosphate + TTP ⇌ PPi + dTDPglucose | cytosol | 2.7.7.24 | CM170637_1_4892 | -
rxn01997_c0: dTDPglucose 4,6-hydro-lyase | dTDPglucose → H2O + dTDP-4-oxo-6-deoxy-D-glucose | cytosol | 4.2.1.46 | CM170637_1_4891 | -
rxn03807_c0: 4,6-Dideoxy-4-oxo-dTDP-D-glucose 2,3-hydro-lyase (dTDP-3,4-dioxo-2,6-dideoxy-D-glucose-forming) | dTDP-4-oxo-6-deoxy-D-glucose → H2O + dTDP-3,4-dioxo-2,6-dideoxy-D-glucose | cytosol | 4.2.1.159 | CM170637_1_4063 | -
rxn04290_c0: rxn04290 | dTDP-4-oxo-6-deoxy-D-glucose → H2O + H+ + dTDP 1-ester with (6R)-5,6-dihydro-4-hydroxy-6-methyl-5-oxo-2H-pyran | cytosol | 4.2.1.159 | CM170637_1_4063 | -

Genes: CM170637_1_4892, CM170637_1_4891, CM170637_1_4063